Nucleotide sugars metabolism in Acinetobacter baumannii strain 470.1288
Subsystem of iCN718 strain model 470.1288, a genome-scale metabolic model of Acinetobacter baumannii strain 470.1288. It holds 5 reactions and 1 gene.

- DTTP C10H13N2O14P3 + D-Glucose 1-phosphate + H+ → DTDPglucose + Diphosphate in the cytosol. Glucose-1-phosphate thymidylyltransferase (EC 2.7.7.24), no gene assigned.
- DTDPglucose → DTDP-4-dehydro-6-deoxy-D-glucose + H2O in the cytosol. DTDPglucose 4,6-dehydratase (EC 4.2.1.46), no gene assigned.
- DTDP-4-dehydro-6-deoxy-D-glucose → DTDP-4-dehydro-6-deoxy-L-mannose in the cytosol. DTDP-4-dehydrorhamnose 3,5-epimerase (EC 5.1.3.13), no gene assigned.
- DTDP-4-dehydro-6-deoxy-L-mannose + H+ + NADPH → DTDP-L-rhamnose + NADP+ in the cytosol. DTDP-4-dehydrorhamnose reductase (EC 1.1.1.133), no gene assigned.
- DTDPglucose ⇌ Dtdp-galactose in the cytosol. UDPglucose 4-epimerase, encoded by ABAYE1562.